A KEGG organism pathway
Organism: Staphylococcus argenteus (Prokaryotes > Bacteria > Bacilli > Staphylococcus) (part 1 of 6)
Genes are placed on KEGG's reference pathway by orthology. The organism may not use every step.

Reaction sequence 1:
Step 1: Acetyl-[acyl-carrier protein] + Malonyl-[acyl-carrier protein] <=> Acetoacetyl-[acp]. Acetyl-[acyl-carrier protein] + Malonyl-[acyl-carrier protein] <=> Acetoacetyl-[acp] + CO2 + Acyl-carrier protein (R04355, EC 2.3.1.179). Catalysed by 3-oxoacyl-[acyl-carrier-protein] synthase II: SAMSHR1132_08320.
Step 2: Acetoacetyl-[acp] <=> (3R)-3-Hydroxybutanoyl-[acyl-carrier protein]. (3R)-3-Hydroxybutanoyl-[acyl-carrier protein] + NADP+ <=> Acetoacetyl-[acp] + NADPH + H+ (R04533, EC 1.1.1.100). Catalysed by 3-oxoacyl-[acyl-carrier protein] reductase: SAMSHR1132_10720, SAMSHR1132_11230.
Step 3: (3R)-3-Hydroxybutanoyl-[acyl-carrier protein] <=> But-2-enoyl-[acyl-carrier protein]. (3R)-3-Hydroxybutanoyl-[acyl-carrier protein] <=> But-2-enoyl-[acyl-carrier protein] + H2O (R04428, EC 4.2.1.59). Catalysed by 3-hydroxyacyl-[acyl-carrier-protein] dehydratase: SAMSHR1132_19220.
Step 4: But-2-enoyl-[acyl-carrier protein] <=> Butyryl-[acp]. Butyryl-[acp] + NAD+ <=> But-2-enoyl-[acyl-carrier protein] + NADH + H+ (R04429, EC 1.3.1.9). Catalysed by enoyl-[acyl-carrier protein] reductase I: SAMSHR1132_08580, fabI2 (SAMSHR1132_p110). Alternatively: Butyryl-[acp] + NADP+ <=> But-2-enoyl-[acyl-carrier protein] + NADPH + H+ (R04430, EC 1.3.1.10). Catalysed by enoyl-[acyl-carrier protein] reductase I: SAMSHR1132_08580, fabI2.
Step 5: Butyryl-[acp] + Malonyl-[acyl-carrier protein] <=> 3-Oxohexanoyl-[acp]. Butyryl-[acp] + Malonyl-[acyl-carrier protein] <=> 3-Oxohexanoyl-[acp] + CO2 + Acyl-carrier protein (R04952, EC 2.3.1.179). Catalysed by 3-oxoacyl-[acyl-carrier-protein] synthase II: SAMSHR1132_08320.
Step 6: 3-Oxohexanoyl-[acp] <=> (3R)-3-Hydroxyhexanoyl-[acyl-carrier protein]. (3R)-3-Hydroxyhexanoyl-[acyl-carrier protein] + NADP+ <=> 3-Oxohexanoyl-[acp] + NADPH + H+ (R04953, EC 1.1.1.100). Catalysed by 3-oxoacyl-[acyl-carrier protein] reductase: SAMSHR1132_10720, SAMSHR1132_11230.
Step 7: (3R)-3-Hydroxyhexanoyl-[acyl-carrier protein] <=> trans-Hex-2-enoyl-[acp]. (3R)-3-Hydroxyhexanoyl-[acyl-carrier protein] <=> trans-Hex-2-enoyl-[acp] + H2O (R04954, EC 4.2.1.59). Catalysed by 3-hydroxyacyl-[acyl-carrier-protein] dehydratase: SAMSHR1132_19220.
Step 8: trans-Hex-2-enoyl-[acp] <=> Hexanoyl-[acp]. Hexanoyl-[acp] + NAD+ <=> trans-Hex-2-enoyl-[acp] + NADH + H+ (R04955, EC 1.3.1.9). Catalysed by enoyl-[acyl-carrier protein] reductase I: SAMSHR1132_08580, fabI2. Alternatively: Hexanoyl-[acp] + NADP+ <=> trans-Hex-2-enoyl-[acp] + NADPH + H+ (R04956, EC 1.3.1.10). Catalysed by enoyl-[acyl-carrier protein] reductase I: SAMSHR1132_08580, fabI2.
Step 9: Hexanoyl-[acp] + Malonyl-[acyl-carrier protein] <=> 3-Oxooctanoyl-[acp]. Hexanoyl-[acp] + Malonyl-[acyl-carrier protein] <=> 3-Oxooctanoyl-[acp] + CO2 + Acyl-carrier protein (R04957, EC 2.3.1.179). Catalysed by 3-oxoacyl-[acyl-carrier-protein] synthase II: SAMSHR1132_08320.
Step 10: 3-Oxooctanoyl-[acp] <=> (3R)-3-Hydroxyoctanoyl-[acyl-carrier protein]. (3R)-3-Hydroxyoctanoyl-[acyl-carrier protein] + NADP+ <=> 3-Oxooctanoyl-[acp] + NADPH + H+ (R04536, EC 1.1.1.100). Catalysed by 3-oxoacyl-[acyl-carrier protein] reductase: SAMSHR1132_10720, SAMSHR1132_11230.
Step 11: (3R)-3-Hydroxyoctanoyl-[acyl-carrier protein] <=> trans-Oct-2-enoyl-[acp]. (3R)-3-Hydroxyoctanoyl-[acyl-carrier protein] <=> trans-Oct-2-enoyl-[acp] + H2O (R04537, EC 4.2.1.59). Catalysed by 3-hydroxyacyl-[acyl-carrier-protein] dehydratase: SAMSHR1132_19220.
Step 12: trans-Oct-2-enoyl-[acp] <=> Octanoyl-[acp]. Octanoyl-[acp] + NAD+ <=> trans-Oct-2-enoyl-[acp] + NADH + H+ (R04958, EC 1.3.1.9). Catalysed by enoyl-[acyl-carrier protein] reductase I: SAMSHR1132_08580, fabI2. Alternatively: Octanoyl-[acp] + NADP+ <=> trans-Oct-2-enoyl-[acp] + NADPH + H+ (R04959, EC 1.3.1.10). Catalysed by enoyl-[acyl-carrier protein] reductase I: SAMSHR1132_08580, fabI2.
Step 13: Octanoyl-[acp] + Malonyl-[acyl-carrier protein] <=> 3-Oxodecanoyl-[acp]. Octanoyl-[acp] + Malonyl-[acyl-carrier protein] <=> 3-Oxodecanoyl-[acp] + CO2 + Acyl-carrier protein (R04960, EC 2.3.1.179). Catalysed by 3-oxoacyl-[acyl-carrier-protein] synthase II: SAMSHR1132_08320.
Step 14: 3-Oxodecanoyl-[acp] <=> (3R)-3-Hydroxydecanoyl-[acyl-carrier protein]. (3R)-3-Hydroxydecanoyl-[acyl-carrier protein] + NADP+ <=> 3-Oxodecanoyl-[acp] + NADPH (R04534, EC 1.1.1.100). Catalysed by 3-oxoacyl-[acyl-carrier protein] reductase: SAMSHR1132_10720, SAMSHR1132_11230.
Step 15: (3R)-3-Hydroxydecanoyl-[acyl-carrier protein] <=> trans-Dec-2-enoyl-[acp]. (3R)-3-Hydroxydecanoyl-[acyl-carrier protein] <=> trans-Dec-2-enoyl-[acp] + H2O (R04535, EC 4.2.1.59). Catalysed by 3-hydroxyacyl-[acyl-carrier-protein] dehydratase: SAMSHR1132_19220.
Step 16: trans-Dec-2-enoyl-[acp] <=> Decanoyl-[acp]. Decanoyl-[acp] + NAD+ <=> trans-Dec-2-enoyl-[acp] + NADH + H+ (R04961, EC 1.3.1.9). Catalysed by enoyl-[acyl-carrier protein] reductase I: SAMSHR1132_08580, fabI2. Alternatively: Decanoyl-[acp] + NADP+ <=> trans-Dec-2-enoyl-[acp] + NADPH + H+ (R04962, EC 1.3.1.10). Catalysed by enoyl-[acyl-carrier protein] reductase I: SAMSHR1132_08580, fabI2.
Step 17: Decanoyl-[acp] + Malonyl-[acyl-carrier protein] <=> 3-Oxododecanoyl-[acp]. Decanoyl-[acp] + Malonyl-[acyl-carrier protein] <=> 3-Oxododecanoyl-[acp] + CO2 + Acyl-carrier protein (R04963, EC 2.3.1.179). Catalysed by 3-oxoacyl-[acyl-carrier-protein] synthase II: SAMSHR1132_08320.
Step 18: 3-Oxododecanoyl-[acp] <=> (3R)-3-Hydroxydodecanoyl-[acyl-carrier protein]. (3R)-3-Hydroxydodecanoyl-[acyl-carrier protein] + NADP+ <=> 3-Oxododecanoyl-[acp] + NADPH + H+ (R04964, EC 1.1.1.100). Catalysed by 3-oxoacyl-[acyl-carrier protein] reductase: SAMSHR1132_10720, SAMSHR1132_11230.
Step 19: (3R)-3-Hydroxydodecanoyl-[acyl-carrier protein] <=> trans-Dodec-2-enoyl-[acp]. (3R)-3-Hydroxydodecanoyl-[acyl-carrier protein] <=> trans-Dodec-2-enoyl-[acp] + H2O (R04965, EC 4.2.1.59). Catalysed by 3-hydroxyacyl-[acyl-carrier-protein] dehydratase: SAMSHR1132_19220.
Step 20: trans-Dodec-2-enoyl-[acp] <=> Dodecanoyl-[acyl-carrier protein]. Dodecanoyl-[acyl-carrier protein] + NAD+ <=> trans-Dodec-2-enoyl-[acp] + NADH + H+ (R04724, EC 1.3.1.9). Catalysed by enoyl-[acyl-carrier protein] reductase I: SAMSHR1132_08580, fabI2. Alternatively: Dodecanoyl-[acyl-carrier protein] + NADP+ <=> trans-Dodec-2-enoyl-[acp] + NADPH + H+ (R04725, EC 1.3.1.10). Catalysed by enoyl-[acyl-carrier protein] reductase I: SAMSHR1132_08580, fabI2.
Step 21: Dodecanoyl-[acyl-carrier protein] + Malonyl-[acyl-carrier protein] <=> 3-Oxotetradecanoyl-[acp]. Dodecanoyl-[acyl-carrier protein] + Malonyl-[acyl-carrier protein] <=> 3-Oxotetradecanoyl-[acp] + CO2 + Acyl-carrier protein (R04726, EC 2.3.1.179). Catalysed by 3-oxoacyl-[acyl-carrier-protein] synthase II: SAMSHR1132_08320.
Step 22: 3-Oxotetradecanoyl-[acp] <=> (3R)-3-Hydroxytetradecanoyl-[acyl-carrier protein]. (3R)-3-Hydroxytetradecanoyl-[acyl-carrier protein] + NADP+ <=> 3-Oxotetradecanoyl-[acp] + NADPH + H+ (R04566, EC 1.1.1.100). Catalysed by 3-oxoacyl-[acyl-carrier protein] reductase: SAMSHR1132_10720, SAMSHR1132_11230.
Step 23: (3R)-3-Hydroxytetradecanoyl-[acyl-carrier protein] <=> trans-Tetradec-2-enoyl-[acp]. (3R)-3-Hydroxytetradecanoyl-[acyl-carrier protein] <=> trans-Tetradec-2-enoyl-[acp] + H2O (R04568, EC 4.2.1.59). Catalysed by 3-hydroxyacyl-[acyl-carrier-protein] dehydratase: SAMSHR1132_19220.
Step 24: trans-Tetradec-2-enoyl-[acp] <=> Tetradecanoyl-[acp]. Tetradecanoyl-[acp] + NAD+ <=> trans-Tetradec-2-enoyl-[acp] + NADH + H+ (R04966, EC 1.3.1.9). Catalysed by enoyl-[acyl-carrier protein] reductase I: SAMSHR1132_08580, fabI2. Alternatively: Tetradecanoyl-[acp] + NADP+ <=> trans-Tetradec-2-enoyl-[acp] + NADPH + H+ (R04967, EC 1.3.1.10). Catalysed by enoyl-[acyl-carrier protein] reductase I: SAMSHR1132_08580, fabI2.
Step 25: Tetradecanoyl-[acp] + Malonyl-[acyl-carrier protein] <=> 3-Oxohexadecanoyl-[acp]. Tetradecanoyl-[acp] + Malonyl-[acyl-carrier protein] <=> 3-Oxohexadecanoyl-[acp] + CO2 + Acyl-carrier protein (R04968, EC 2.3.1.179). Catalysed by 3-oxoacyl-[acyl-carrier-protein] synthase II: SAMSHR1132_08320.
Step 26: 3-Oxohexadecanoyl-[acp] <=> (3R)-3-Hydroxypalmitoyl-[acyl-carrier protein]. (3R)-3-Hydroxypalmitoyl-[acyl-carrier protein] + NADP+ <=> 3-Oxohexadecanoyl-[acp] + NADPH + H+ (R04543, EC 1.1.1.100). Catalysed by 3-oxoacyl-[acyl-carrier protein] reductase: SAMSHR1132_10720, SAMSHR1132_11230.
Step 27: (3R)-3-Hydroxypalmitoyl-[acyl-carrier protein] <=> trans-Hexadec-2-enoyl-[acp]. (3R)-3-Hydroxypalmitoyl-[acyl-carrier protein] <=> trans-Hexadec-2-enoyl-[acp] + H2O (R04544, EC 4.2.1.59). Catalysed by 3-hydroxyacyl-[acyl-carrier-protein] dehydratase: SAMSHR1132_19220.
Step 28: trans-Hexadec-2-enoyl-[acp] <=> Hexadecanoyl-[acp]. Hexadecanoyl-[acp] + NAD+ <=> trans-Hexadec-2-enoyl-[acp] + NADH + H+ (R04969, EC 1.3.1.9). Catalysed by enoyl-[acyl-carrier protein] reductase I: SAMSHR1132_08580, fabI2. Alternatively: Hexadecanoyl-[acp] + NADP+ <=> trans-Hexadec-2-enoyl-[acp] + NADPH + H+ (R04970, EC 1.3.1.10). Catalysed by enoyl-[acyl-carrier protein] reductase I: SAMSHR1132_08580, fabI2.

Reaction sequence 2:
Step 1: Acetyl-CoA + Oxaloacetate <=> Citrate. Citrate + CoA <=> Acetyl-CoA + H2O + Oxaloacetate (R00351, EC 2.3.3.1). Catalysed by citrate synthase: SAMSHR1132_15460.
Step 2: Citrate <=> Isocitrate. Citrate <=> cis-Aconitate + H2O (R01325, EC 4.2.1.3). Catalysed by aconitate hydratase: SAMSHR1132_11940. Then: Isocitrate <=> cis-Aconitate + H2O (R01900, EC 4.2.1.3). Catalysed by aconitate hydratase: SAMSHR1132_11940. Alternatively: Citrate <=> Isocitrate (R01324, EC 4.2.1.3). Catalysed by aconitate hydratase: SAMSHR1132_11940.
Step 3: Isocitrate <=> 2-Oxoglutarate. Isocitrate + NADP+ <=> Oxalosuccinate + NADPH + H+ (R01899, EC 1.1.1.42). Catalysed by isocitrate dehydrogenase: SAMSHR1132_15450. Then: Oxalosuccinate <=> 2-Oxoglutarate + CO2 (R00268, EC 1.1.1.42). Catalysed by isocitrate dehydrogenase: SAMSHR1132_15450. Alternatively: Isocitrate + NADP+ <=> 2-Oxoglutarate + CO2 + NADPH + H+ (R00267, EC 1.1.1.42). Catalysed by isocitrate dehydrogenase: SAMSHR1132_15450.
Step 4: 2-Oxoglutarate + Enzyme N6-(lipoyl)lysine => [Dihydrolipoyllysine-residue succinyltransferase] S-succinyldihydrolipoyllysine. 2-Oxoglutarate + Thiamin diphosphate <=> 3-Carboxy-1-hydroxypropyl-ThPP + CO2 (R00621, EC 1.2.4.2). Catalysed by 2-oxoglutarate dehydrogenase E1 component: SAMSHR1132_12540. Then: 3-Carboxy-1-hydroxypropyl-ThPP + Enzyme N6-(lipoyl)lysine <=> [Dihydrolipoyllysine-residue succinyltransferase] S-succinyldihydrolipoyllysine + Thiamin diphosphate (R03316, EC 1.2.4.2). Catalysed by 2-oxoglutarate dehydrogenase E1 component: SAMSHR1132_12540. Alternatively: 2-Oxoglutarate + Enzyme N6-(lipoyl)lysine <=> [Dihydrolipoyllysine-residue succinyltransferase] S-succinyldihydrolipoyllysine + CO2 (R01700, EC 1.2.4.2). Catalysed by 2-oxoglutarate dehydrogenase E1 component: SAMSHR1132_12540.
Step 5: [Dihydrolipoyllysine-residue succinyltransferase] S-succinyldihydrolipoyllysine => Succinyl-CoA + Enzyme N6-(dihydrolipoyl)lysine. Succinyl-CoA + Enzyme N6-(dihydrolipoyl)lysine <=> CoA + [Dihydrolipoyllysine-residue succinyltransferase] S-succinyldihydrolipoyllysine (R02570, EC 2.3.1.61). Catalysed by 2-oxoglutarate dehydrogenase E2 component (dihydrolipoamide succinyltransferase): SAMSHR1132_12530.
Step 6: Enzyme N6-(dihydrolipoyl)lysine <=> Enzyme N6-(lipoyl)lysine. Enzyme N6-(dihydrolipoyl)lysine + NAD+ <=> Enzyme N6-(lipoyl)lysine + NADH + H+ (R07618, EC 1.8.1.4). Catalysed by dihydrolipoyl dehydrogenase: SAMSHR1132_09430, SAMSHR1132_13590.
Alternative to steps 4-5: 2-Oxoglutarate <=> Succinyl-CoA. 2 Reduced ferredoxin + Succinyl-CoA + CO2 + 2 H+ <=> 2 Oxidized ferredoxin + 2-Oxoglutarate + CoA (R01197, EC 1.2.7.11, 1.2.7.3). Catalysed by 2-oxoglutarate/2-oxoacid ferredoxin oxidoreductase subunit alpha: SAMSHR1132_11320; 2-oxoglutarate/2-oxoacid ferredoxin oxidoreductase subunit beta: SAMSHR1132_11330.
Step 7: Succinyl-CoA <=> Succinate. ATP + Succinate + CoA <=> ADP + Orthophosphate + Succinyl-CoA (R00405, EC 6.2.1.5). Catalysed by succinyl-CoA synthetase alpha subunit: SAMSHR1132_10890; succinyl-CoA synthetase beta subunit: SAMSHR1132_10880.
Step 8: Succinate <=> Fumarate. Quinone + Succinate <=> Hydroquinone + Fumarate (R02164, EC 1.3.5.1). Catalysed by succinate dehydrogenase flavoprotein subunit: SAMSHR1132_09940; succinate dehydrogenase iron-sulfur subunit: SAMSHR1132_09950; succinate dehydrogenase cytochrome b subunit: SAMSHR1132_09930.
Step 9: Fumarate <=> (S)-Malate. (S)-Malate <=> Fumarate + H2O (R01082, EC 4.2.1.2). Catalysed by fumarate hydratase, class II: SAMSHR1132_16970.
Step 10: (S)-Malate <=> Oxaloacetate. (S)-Malate + Quinone <=> Oxaloacetate + Hydroquinone (R00361, EC 1.1.5.4). Catalysed by malate dehydrogenase (quinone): SAMSHR1132_21930, SAMSHR1132_24220.

Reaction sequence 3 (genes listed for only part of it):
Step 1: GTP <=> Formamidopyrimidine nucleoside triphosphate. GTP + H2O <=> Formamidopyrimidine nucleoside triphosphate (R00428, EC 3.5.4.16). Catalysed by GTP cyclohydrolase IB: SAMSHR1132_05100.
Step 2: Formamidopyrimidine nucleoside triphosphate <=> 2,5-Diaminopyrimidine nucleoside triphosphate. Formamidopyrimidine nucleoside triphosphate + H2O <=> 2,5-Diaminopyrimidine nucleoside triphosphate + Formate (R05046, EC 3.5.4.16). Catalysed by GTP cyclohydrolase IB: SAMSHR1132_05100.
Step 3: 2,5-Diaminopyrimidine nucleoside triphosphate <=> 2,5-Diamino-6-(5'-triphosphoryl-3',4'-trihydroxy-2'-oxopentyl)-amino-4-oxopyrimidine (R05048, EC 3.5.4.16). Catalysed by GTP cyclohydrolase IB: SAMSHR1132_05100.
Step 4: 2,5-Diamino-6-(5'-triphosphoryl-3',4'-trihydroxy-2'-oxopentyl)-amino-4-oxopyrimidine <=> 7,8-Dihydroneopterin 3'-triphosphate. 7,8-Dihydroneopterin 3'-triphosphate + H2O <=> 2,5-Diamino-6-(5'-triphosphoryl-3',4'-trihydroxy-2'-oxopentyl)-amino-4-oxopyrimidine (R04639, EC 3.5.4.16). Catalysed by GTP cyclohydrolase IB: SAMSHR1132_05100.
Step 5: 7,8-Dihydroneopterin 3'-triphosphate <=> Dihydroneopterin phosphate. Reaction R04638. No gene is listed for this step.
Step 6: Dihydroneopterin phosphate <=> 7,8-Dihydroneopterin. Reaction R04621. No gene is listed for this step.
Alternative to steps 5-6: 7,8-Dihydroneopterin 3'-triphosphate <=> 7,8-Dihydroneopterin. 7,8-Dihydroneopterin 3'-triphosphate + 3 H2O <=> 7,8-Dihydroneopterin + 3 Orthophosphate (R04620, EC 3.1.3.1). Catalysed by alkaline phosphatase: SAMSHR1132_24500.
Step 7: 7,8-Dihydroneopterin <=> 6-(Hydroxymethyl)-7,8-dihydropterin. 7,8-Dihydroneopterin <=> Glycolaldehyde + 6-(Hydroxymethyl)-7,8-dihydropterin (R03504, EC 4.1.2.25). Catalysed by 7,8-dihydroneopterin aldolase/epimerase/oxygenase: SAMSHR1132_04590.
Step 8: 6-(Hydroxymethyl)-7,8-dihydropterin <=> 6-Hydroxymethyl-7,8-dihydropterin diphosphate. ATP + 6-(Hydroxymethyl)-7,8-dihydropterin <=> AMP + 6-Hydroxymethyl-7,8-dihydropterin diphosphate (R03503, EC 2.7.6.3). Catalysed by 2-amino-4-hydroxy-6-hydroxymethyldihydropteridine diphosphokinase: SAMSHR1132_04600.
Step 9: From the product of step 7: 6-(Hydroxymethyl)-7,8-dihydropterin <=> Dihydropteroate. 6-(Hydroxymethyl)-7,8-dihydropterin + 4-Aminobenzoate <=> Dihydropteroate + H2O (R03066, EC 2.5.1.15). Catalysed by dihydropteroate synthase: SAMSHR1132_04580.
Step 10: From the product of step 8: 6-Hydroxymethyl-7,8-dihydropterin diphosphate <=> Dihydropteroate. 6-Hydroxymethyl-7,8-dihydropterin diphosphate + 4-Aminobenzoate <=> Diphosphate + Dihydropteroate (R03067, EC 2.5.1.15). Catalysed by dihydropteroate synthase: SAMSHR1132_04580.
Step 11: Dihydropteroate <=> Dihydrofolate. ATP + Dihydropteroate + L-Glutamate <=> ADP + Orthophosphate + Dihydrofolate (R02237, EC 6.3.2.12, 6.3.2.17). Catalysed by dihydrofolate synthase / folylpolyglutamate synthase: SAMSHR1132_14910.
Step 12: Dihydrofolate <=> Tetrahydrofolate. Tetrahydrofolate + NAD+ <=> Dihydrofolate + NADH + H+ (R00936, EC 1.5.1.3). Catalysed by dihydrofolate reductase: SAMSHR1132_12680. Alternatively: Tetrahydrofolate + NADP+ <=> Dihydrofolate + NADPH + H+ (R00939, EC 1.5.1.3). Catalysed by dihydrofolate reductase: SAMSHR1132_12680.

Reaction sequence 4:
Step 1: beta-D-Glucose 6-phosphate <=> D-Glucono-1,5-lactone 6-phosphate. beta-D-Glucose 6-phosphate + NADP+ <=> D-Glucono-1,5-lactone 6-phosphate + NADPH + H+ (R02736, EC 1.1.1.363, 1.1.1.49). Catalysed by glucose-6-phosphate 1-dehydrogenase: SAMSHR1132_13440. Alternatively: beta-D-Glucose 6-phosphate + NAD+ <=> D-Glucono-1,5-lactone 6-phosphate + NADH + H+ (R10907, EC 1.1.1.363). Catalysed by glucose-6-phosphate 1-dehydrogenase: SAMSHR1132_13440.
Step 2: D-Glucono-1,5-lactone 6-phosphate <=> 6-Phospho-D-gluconate. D-Glucono-1,5-lactone 6-phosphate + H2O <=> 6-Phospho-D-gluconate (R02035, EC 3.1.1.31). Catalysed by 6-phosphogluconolactonase: SAMSHR1132_17660.
Step 3: 6-Phospho-D-gluconate <=> D-Ribulose 5-phosphate. 6-Phospho-D-gluconate + NADP+ <=> D-Ribulose 5-phosphate + CO2 + NADPH + H+ (R01528, EC 1.1.1.44). Catalysed by 6-phosphogluconate dehydrogenase: SAMSHR1132_13510. Alternatively: 6-Phospho-D-gluconate + NAD+ <=> D-Ribulose 5-phosphate + CO2 + NADH + H+ (R10221, EC 1.1.1.343). Catalysed by 6-phosphogluconate dehydrogenase: SAMSHR1132_13510.
Step 4: D-Ribulose 5-phosphate <=> D-Xylulose 5-phosphate (R01529, EC 5.1.3.1). Catalysed by ribulose-phosphate 3-epimerase: SAMSHR1132_10630.
Step 5: From the product of step 3: D-Ribulose 5-phosphate <=> D-Ribose 5-phosphate. D-Ribose 5-phosphate <=> D-Ribulose 5-phosphate (R01056, EC 5.3.1.6). Catalysed by ribose 5-phosphate isomerase A: SAMSHR1132_21610.
Step 6: D-Ribose 5-phosphate + D-Xylulose 5-phosphate <=> Sedoheptulose 7-phosphate + D-Glyceraldehyde 3-phosphate. Sedoheptulose 7-phosphate + D-Glyceraldehyde 3-phosphate <=> D-Ribose 5-phosphate + D-Xylulose 5-phosphate (R01641, EC 2.2.1.1). Catalysed by transketolase: SAMSHR1132_11870.
Step 7: Sedoheptulose 7-phosphate + D-Glyceraldehyde 3-phosphate <=> D-Erythrose 4-phosphate + D-Fructose 6-phosphate (R08575, EC 2.2.1.2). Catalysed by transaldolase: SAMSHR1132_16290.
Step 8: D-Erythrose 4-phosphate + D-Xylulose 5-phosphate <=> D-Fructose 6-phosphate + D-Glyceraldehyde 3-phosphate. D-Fructose 6-phosphate + D-Glyceraldehyde 3-phosphate <=> D-Erythrose 4-phosphate + D-Xylulose 5-phosphate (R01067, EC 2.2.1.1). Catalysed by transketolase: SAMSHR1132_11870.
Step 9: D-Fructose 6-phosphate <=> alpha-D-Glucose 6-phosphate. alpha-D-Glucose 6-phosphate <=> D-Fructose 6-phosphate (R13199, EC 5.3.1.9). Catalysed by glucose-6-phosphate isomerase: SAMSHR1132_08140.
Step 10: alpha-D-Glucose 6-phosphate <=> beta-D-Glucose 6-phosphate (R02739, EC 5.3.1.9). Catalysed by glucose-6-phosphate isomerase: SAMSHR1132_08140.

Reaction sequence 5:
Step 1: Pyruvate <=> (S)-2-Acetolactate. (S)-2-Acetolactate + CO2 <=> 2 Pyruvate (R00226, EC 2.2.1.6). Catalysed by acetolactate synthase I/II/III large subunit: SAMSHR1132_18760, SAMSHR1132_20380; acetolactate synthase I/III small subunit: SAMSHR1132_18770.
Step 2: (S)-2-Acetolactate <=> 3-Hydroxy-3-methyl-2-oxobutanoic acid (R05071, EC 1.1.1.86). Catalysed by ketol-acid reductoisomerase: SAMSHR1132_18780.
Step 3: 3-Hydroxy-3-methyl-2-oxobutanoic acid => (R)-2,3-Dihydroxy-3-methylbutanoate. (R)-2,3-Dihydroxy-3-methylbutanoate + NADP+ <=> 3-Hydroxy-3-methyl-2-oxobutanoic acid + NADPH + H+ (R04440, EC 1.1.1.86). Catalysed by ketol-acid reductoisomerase: SAMSHR1132_18780.
Alternative to steps 2-3: (S)-2-Acetolactate => (R)-2,3-Dihydroxy-3-methylbutanoate. (R)-2,3-Dihydroxy-3-methylbutanoate + NADP+ <=> (S)-2-Acetolactate + NADPH + H+ (R04439, EC 1.1.1.86). Catalysed by ketol-acid reductoisomerase: SAMSHR1132_18780.
Step 4: (R)-2,3-Dihydroxy-3-methylbutanoate <=> 3-Methyl-2-oxobutanoic acid. (R)-2,3-Dihydroxy-3-methylbutanoate <=> 3-Methyl-2-oxobutanoic acid + H2O (R04441, EC 4.2.1.9). Catalysed by dihydroxy-acid dehydratase: SAMSHR1132_18750.
Step 5: 3-Methyl-2-oxobutanoic acid <=> L-Valine. L-Valine + 2-Oxoglutarate <=> 3-Methyl-2-oxobutanoic acid + L-Glutamate (R01214, EC 2.6.1.42). Catalysed by branched-chain amino acid aminotransferase: SAMSHR1132_04980.
Step 6: New starting compound: 2-Oxobutanoate <=> (S)-2-Aceto-2-hydroxybutanoate. Pyruvate + 2-Oxobutanoate <=> (S)-2-Aceto-2-hydroxybutanoate + CO2 (R08648, EC 2.2.1.6). Catalysed by acetolactate synthase I/II/III large subunit: SAMSHR1132_18760, SAMSHR1132_20380; acetolactate synthase I/III small subunit: SAMSHR1132_18770.
Step 7: (S)-2-Aceto-2-hydroxybutanoate <=> (R)-3-Hydroxy-3-methyl-2-oxopentanoate (R05069, EC 1.1.1.86). Catalysed by ketol-acid reductoisomerase: SAMSHR1132_18780.
Step 8: (R)-3-Hydroxy-3-methyl-2-oxopentanoate => (R)-2,3-Dihydroxy-3-methylpentanoate. (R)-2,3-Dihydroxy-3-methylpentanoate + NADP+ <=> (R)-3-Hydroxy-3-methyl-2-oxopentanoate + NADPH + H+ (R05068, EC 1.1.1.86). Catalysed by ketol-acid reductoisomerase: SAMSHR1132_18780.
Step 9: (R)-2,3-Dihydroxy-3-methylpentanoate <=> (S)-3-Methyl-2-oxopentanoic acid. (R)-2,3-Dihydroxy-3-methylpentanoate <=> (S)-3-Methyl-2-oxopentanoic acid + H2O (R05070, EC 4.2.1.9). Catalysed by dihydroxy-acid dehydratase: SAMSHR1132_18750.
Step 10: (S)-3-Methyl-2-oxopentanoic acid <=> L-Isoleucine. L-Isoleucine + 2-Oxoglutarate <=> (S)-3-Methyl-2-oxopentanoic acid + L-Glutamate (R02199, EC 2.6.1.42). Catalysed by branched-chain amino acid aminotransferase: SAMSHR1132_04980.

Reaction sequence 6:
Step 1: 5-Phospho-alpha-D-ribose 1-diphosphate + L-Glutamine <=> 5-Phosphoribosylamine. 5-Phosphoribosylamine + Diphosphate + L-Glutamate <=> L-Glutamine + 5-Phospho-alpha-D-ribose 1-diphosphate + H2O (R01072, EC 2.4.2.14). Catalysed by amidophosphoribosyltransferase: SAMSHR1132_09180.
Step 2: 5-Phosphoribosylamine <=> 5'-Phosphoribosylglycinamide. ATP + 5-Phosphoribosylamine + Glycine <=> ADP + Orthophosphate + 5'-Phosphoribosylglycinamide (R04144, EC 6.3.4.13). Catalysed by phosphoribosylamine---glycine ligase: SAMSHR1132_09220.
Step 3: 5'-Phosphoribosylglycinamide <=> 5'-Phosphoribosyl-N-formylglycinamide. 10-Formyltetrahydrofolate + 5'-Phosphoribosylglycinamide <=> Tetrahydrofolate + 5'-Phosphoribosyl-N-formylglycinamide (R04325, EC 2.1.2.2). Catalysed by phosphoribosylglycinamide formyltransferase 1: SAMSHR1132_09200.
Step 4: 5'-Phosphoribosyl-N-formylglycinamide <=> 2-(Formamido)-N1-(5'-phosphoribosyl)acetamidine. ATP + 5'-Phosphoribosyl-N-formylglycinamide + L-Glutamine + H2O <=> ADP + Orthophosphate + 2-(Formamido)-N1-(5'-phosphoribosyl)acetamidine + L-Glutamate (R04463, EC 6.3.5.3). Catalysed by phosphoribosylformylglycinamidine synthase subunit PurS: SAMSHR1132_09150; phosphoribosylformylglycinamidine synthase subunit PurQ / glutaminase: SAMSHR1132_09160; phosphoribosylformylglycinamidine synthase subunit PurL: SAMSHR1132_09170.
Step 5: 2-(Formamido)-N1-(5'-phosphoribosyl)acetamidine <=> Aminoimidazole ribotide. ATP + 2-(Formamido)-N1-(5'-phosphoribosyl)acetamidine <=> ADP + Orthophosphate + Aminoimidazole ribotide (R04208, EC 6.3.3.1). Catalysed by phosphoribosylformylglycinamidine cyclo-ligase: SAMSHR1132_09190.
Step 6: Aminoimidazole ribotide <=> 5-Carboxyamino-1-(5-phospho-D-ribosyl)imidazole. ATP + Aminoimidazole ribotide + HCO3- <=> ADP + Orthophosphate + 5-Carboxyamino-1-(5-phospho-D-ribosyl)imidazole (R07404, EC 6.3.4.18). Catalysed by 5-(carboxyamino)imidazole ribonucleotide synthase: SAMSHR1132_09130.
Step 7: 5-Carboxyamino-1-(5-phospho-D-ribosyl)imidazole <=> 1-(5-Phospho-D-ribosyl)-5-amino-4-imidazolecarboxylate (R07405, EC 5.4.99.18). Catalysed by 5-(carboxyamino)imidazole ribonucleotide mutase: SAMSHR1132_09120.
Step 8: 1-(5-Phospho-D-ribosyl)-5-amino-4-imidazolecarboxylate <=> 1-(5'-Phosphoribosyl)-5-amino-4-(N-succinocarboxamide)-imidazole. ATP + 1-(5-Phospho-D-ribosyl)-5-amino-4-imidazolecarboxylate + L-Aspartate <=> ADP + Orthophosphate + 1-(5'-Phosphoribosyl)-5-amino-4-(N-succinocarboxamide)-imidazole (R04591, EC 6.3.2.6). Catalysed by phosphoribosylaminoimidazole-succinocarboxamide synthase: SAMSHR1132_09140.
Step 9: 1-(5'-Phosphoribosyl)-5-amino-4-(N-succinocarboxamide)-imidazole <=> 1-(5'-Phosphoribosyl)-5-amino-4-imidazolecarboxamide. 1-(5'-Phosphoribosyl)-5-amino-4-(N-succinocarboxamide)-imidazole <=> Fumarate + 1-(5'-Phosphoribosyl)-5-amino-4-imidazolecarboxamide (R04559, EC 4.3.2.2). Catalysed by adenylosuccinate lyase: SAMSHR1132_17540.
Step 10: 1-(5'-Phosphoribosyl)-5-amino-4-imidazolecarboxamide <=> 1-(5'-Phosphoribosyl)-5-formamido-4-imidazolecarboxamide. 10-Formyltetrahydrofolate + 1-(5'-Phosphoribosyl)-5-amino-4-imidazolecarboxamide <=> Tetrahydrofolate + 1-(5'-Phosphoribosyl)-5-formamido-4-imidazolecarboxamide (R04560, EC 2.1.2.3). Catalysed by phosphoribosylaminoimidazolecarboxamide formyltransferase / IMP cyclohydrolase: SAMSHR1132_09210.
Step 11: 1-(5'-Phosphoribosyl)-5-formamido-4-imidazolecarboxamide <=> IMP. IMP + H2O <=> 1-(5'-Phosphoribosyl)-5-formamido-4-imidazolecarboxamide (R01127, EC 3.5.4.10). Catalysed by phosphoribosylaminoimidazolecarboxamide formyltransferase / IMP cyclohydrolase: SAMSHR1132_09210.

Reaction sequence 7:
Step 1: alpha-D-Glucose <=> alpha-D-Glucose 6-phosphate. ATP + alpha-D-Glucose <=> ADP + alpha-D-Glucose 6-phosphate (R01786, EC 2.7.1.2). Catalysed by glucokinase: SAMSHR1132_13880.
Step 2: alpha-D-Glucose 6-phosphate <=> D-Fructose 6-phosphate. Reaction R13199 (SAMSHR1132_08140), as in step 9 of reaction sequence 4.
Step 3: D-Fructose 6-phosphate <=> D-Fructose 1,6-bisphosphate. ATP + D-Fructose 6-phosphate <=> ADP + D-Fructose 1,6-bisphosphate (R00756, EC 2.7.1.11). Catalysed by 6-phosphofructokinase 1: SAMSHR1132_15490.
Step 4: D-Fructose 1,6-bisphosphate <=> Glycerone phosphate + D-Glyceraldehyde 3-phosphate (R01068, EC 4.1.2.13). Catalysed by fructose-bisphosphate aldolase, class I: SAMSHR1132_24210; fructose-bisphosphate aldolase, class II: SAMSHR1132_19480.
Step 5: Glycerone phosphate <=> D-Glyceraldehyde 3-phosphate. D-Glyceraldehyde 3-phosphate <=> Glycerone phosphate (R01015, EC 5.3.1.1). Catalysed by triosephosphate isomerase (TIM): SAMSHR1132_07200.
Step 6: D-Glyceraldehyde 3-phosphate <=> 3-Phospho-D-glyceroyl phosphate. D-Glyceraldehyde 3-phosphate + Orthophosphate + NAD+ <=> 3-Phospho-D-glyceroyl phosphate + NADH + H+ (R01061, EC 1.2.1.12, 1.2.1.59). Catalysed by glyceraldehyde 3-phosphate dehydrogenase (phosphorylating): SAMSHR1132_07180; glyceraldehyde-3-phosphate dehydrogenase (NAD(P)+) (phosphorylating): SAMSHR1132_15140. Alternatively: D-Glyceraldehyde 3-phosphate + Orthophosphate + NADP+ <=> 3-Phospho-D-glyceroyl phosphate + NADPH + H+ (R01063, EC 1.2.1.59). Catalysed by glyceraldehyde-3-phosphate dehydrogenase (NAD(P)+) (phosphorylating): SAMSHR1132_15140.
Step 7: 3-Phospho-D-glyceroyl phosphate <=> 3-Phospho-D-glycerate. ATP + 3-Phospho-D-glycerate <=> ADP + 3-Phospho-D-glyceroyl phosphate (R01512, EC 2.7.2.3). Catalysed by phosphoglycerate kinase: SAMSHR1132_07190.
Step 8: 3-Phospho-D-glycerate <=> 2-Phospho-D-glycerate. 2-Phospho-D-glycerate <=> 3-Phospho-D-glycerate (R01518, EC 5.4.2.11, 5.4.2.12). Catalysed by 2,3-bisphosphoglycerate-dependent phosphoglycerate mutase: SAMSHR1132_03480, SAMSHR1132_22450; 2,3-bisphosphoglycerate-independent phosphoglycerate mutase: SAMSHR1132_07210.
Step 9: 2-Phospho-D-glycerate <=> Phosphoenolpyruvate. 2-Phospho-D-glycerate <=> Phosphoenolpyruvate + H2O (R00658, EC 4.2.1.11). Catalysed by enolase 1/2/3: SAMSHR1132_07220.
Step 10: Phosphoenolpyruvate <=> Pyruvate. ATP + Pyruvate <=> ADP + Phosphoenolpyruvate (R00200, EC 2.7.1.40). Catalysed by pyruvate kinase: SAMSHR1132_15480.

Reaction sequence 8 (genes listed for only part of it):
Step 1: L-Aspartate <=> 4-Phospho-L-aspartate. ATP + L-Aspartate <=> ADP + 4-Phospho-L-aspartate (R00480, EC 2.7.2.4). Catalysed by aspartate kinase: SAMSHR1132_11720, SAMSHR1132_12340.
Step 2: 4-Phospho-L-aspartate <=> L-Aspartate 4-semialdehyde. L-Aspartate 4-semialdehyde + Orthophosphate + NADP+ <=> 4-Phospho-L-aspartate + NADPH + H+ (R02291, EC 1.2.1.11). Catalysed by aspartate-semialdehyde dehydrogenase: SAMSHR1132_12350.
Step 3: L-Aspartate 4-semialdehyde <=> L-Homoserine. L-Homoserine + NAD+ <=> L-Aspartate 4-semialdehyde + NADH + H+ (R01773, EC 1.1.1.3). Catalysed by homoserine dehydrogenase: SAMSHR1132_11730. Alternatively: L-Homoserine + NADP+ <=> L-Aspartate 4-semialdehyde + NADPH + H+ (R01775, EC 1.1.1.3). Catalysed by homoserine dehydrogenase: SAMSHR1132_11730.
Step 4: L-Homoserine <=> O-Succinyl-L-homoserine. Succinyl-CoA + L-Homoserine <=> CoA + O-Succinyl-L-homoserine (R01777, EC 2.3.1.46). Catalysed by homoserine O-acetyltransferase/O-succinyltransferase: SAMSHR1132_00120.
Step 5: O-Succinyl-L-homoserine <=> L-Cystathionine. O-Succinyl-L-homoserine + L-Cysteine <=> L-Cystathionine + Succinate (R03260, EC 2.5.1.48). Catalysed by cystathionine gamma-synthase: SAMSHR1132_03320.
Step 6: From the product of step 3: L-Homoserine <=> O-Phospho-L-homoserine. ATP + L-Homoserine <=> ADP + O-Phospho-L-homoserine (R01771, EC 2.7.1.39). Catalysed by homoserine kinase: SAMSHR1132_11750.
Step 7: O-Phospho-L-homoserine <=> L-Cystathionine. Reaction R13363. No gene is listed for this step.
Step 8: L-Cystathionine <=> L-Homocysteine. L-Cystathionine + H2O <=> L-Homocysteine + Ammonia + Pyruvate (R01286, EC 4.4.1.13). Catalysed by cysteine-S-conjugate beta-lyase: SAMSHR1132_03310.
Step 9: L-Homocysteine <=> L-Methionine. 5-Methyltetrahydrofolate + L-Homocysteine <=> Tetrahydrofolate + L-Methionine (R00946, EC 2.1.1.13). Catalysed by methionine synthase / methylenetetrahydrofolate reductase (NADH): SAMSHR1132_03300. Alternatively: 5-Methyltetrahydropteroyltri-L-glutamate + L-Homocysteine <=> Tetrahydropteroyltri-L-glutamate + L-Methionine (R04405, EC 2.1.1.14). Catalysed by 5-methyltetrahydropteroyltriglutamate--homocysteine methyltransferase: SAMSHR1132_03290.

Reaction sequence 9:
Step 1: GTP <=> 2,5-Diamino-6-(5-phospho-D-ribosylamino)pyrimidin-4(3H)-one. GTP + 4 H2O <=> Formate + 2,5-Diamino-6-(5-phospho-D-ribosylamino)pyrimidin-4(3H)-one + 2 Orthophosphate (R00425, EC 3.5.4.25). Catalysed by 3,4-dihydroxy 2-butanone 4-phosphate synthase / GTP cyclohydrolase II: SAMSHR1132_16160.
Step 2: 2,5-Diamino-6-(5-phospho-D-ribosylamino)pyrimidin-4(3H)-one <=> 5-Amino-6-(5'-phosphoribosylamino)uracil. 2,5-Diamino-6-(5-phospho-D-ribosylamino)pyrimidin-4(3H)-one + H2O <=> 5-Amino-6-(5'-phosphoribosylamino)uracil + Ammonia (R03459, EC 3.5.4.26). Catalysed by diaminohydroxyphosphoribosylaminopyrimidine deaminase / 5-amino-6-(5-phosphoribosylamino)uracil reductase: SAMSHR1132_16180.
Step 3: 5-Amino-6-(5'-phosphoribosylamino)uracil <=> 5-Amino-6-(5'-phospho-D-ribitylamino)uracil. 5-Amino-6-(5'-phospho-D-ribitylamino)uracil + NADP+ <=> 5-Amino-6-(5'-phosphoribosylamino)uracil + NADPH + H+ (R03458, EC 1.1.1.193). Catalysed by diaminohydroxyphosphoribosylaminopyrimidine deaminase / 5-amino-6-(5-phosphoribosylamino)uracil reductase: SAMSHR1132_16180.
Step 4: 5-Amino-6-(5'-phospho-D-ribitylamino)uracil <=> 5-Amino-6-(1-D-ribitylamino)uracil. 5-Amino-6-(5'-phospho-D-ribitylamino)uracil + H2O <=> 5-Amino-6-(1-D-ribitylamino)uracil + Orthophosphate (R07280, EC 3.1.3.104). Catalysed by 5-amino-6-(5-phospho-D-ribitylamino)uracil phosphatase: SAMSHR1132_08230.

Name of this pathway: Metabolic pathways - Staphylococcus argenteus
KEGG pathway suh01100
Class: Pathway map
